One subsystem of halo_metacycmodel_50 (Halo-GEM), a genome-scale metabolic model of an organism that the file does not name: 3 reactions and 3 genes.

1. 2-oxopent-4-enoate hydratase, EC 4.2.1.80
   (2Z)-2-hydroxypenta-2,4-dienoate + H2O → (S)-4-hydroxy-2-oxopentanoate  (system)
   Genes: g2370

2. 4-hydroxy-2-oxovalerate aldolase, EC 4.1.3.39
   (S)-4-hydroxy-2-oxopentanoate ⇌ acetaldehyde + pyruvate  (system)
   Genes: g2372

3. acetaldehyde dehydrogenase (acylating);acetaldehyde dehydrogenase (acetylating);acylating aldehyde dehydrogenase, EC 1.2.1.10
   acetaldehyde + coenzyme A + NAD+ ⇌ acetyl-CoA + NADH + H+  (system)
   Genes: g2371

Genes: g2371, g2370, g2372

Subsystem: 2-hydroxypenta-2,4-dienoate degradation